Pathway: Two-component system - Tolypothrix sp. PCC 7712
KEGG pathway toz02020
Organism: Tolypothrix sp. PCC 7712 (Prokaryotes > Bacteria > Cyanobacteriota > Tolypothrix)
Derived from the reference map by orthology, which does not show that the pathway is active here.
Class: Environmental Information Processing > Signal transduction

## Interactions and regulation (reference wiring, genes placed by orthology)
  Key: -> activation, -| inhibition, => induced expression, =| repressed expression, --- binding, -+- dissociation, ..> indirect effect, -/- lost interaction, ... state change.
  Orthophosphate is linked to HGR01_07315 [phoR] (relation type not given)
  HGR01_07315 [phoR] -> HGR01_07310 [phoB]; HGR01_07125 [phoB1] (phosphorylation)
  Copper is linked to HGR01_27830 [cusS] (relation type not given)
  Potassium cation -> HGR01_33760 [kdpD]

## Genes
  HGR01_07315: histidine kinase [K07636; EC 2.7.13.3]
  HGR01_07310: response regulator transcription factor [K07657]
  HGR01_07125: response regulator [K07658]
  HGR01_07215: PstS family phosphate ABC transporter substrate-binding protein [K02040]
  HGR01_07220: PstS family phosphate ABC transporter substrate-binding protein [K02040]
  pstS (HGR01_10115): (GenBank) phosphate ABC transporter substrate-binding protein PstS [K02040]
  HGR01_15610: PstS family phosphate ABC transporter substrate-binding protein [K02040]
  HGR01_20820: phosphate ABC transporter substrate-binding protein [K02040]
  HGR01_22445: substrate-binding domain-containing protein [K02040]
  pstS (HGR01_27905): (GenBank) phosphate ABC transporter substrate-binding protein PstS [K02040]
  HGR01_34875: PstS family phosphate ABC transporter substrate-binding protein [K02040]
  HGR01_08375: efflux RND transporter periplasmic adaptor subunit [K07799]
  HGR01_08385: efflux RND transporter permease subunit [K07788]
  HGR01_27830: HAMP domain-containing protein [K07644; EC 2.7.13.3]
  HGR01_33760: sensor histidine kinase KdpD [K07646; EC 2.7.13.3]
  kdpA (HGR01_01960): (GenBank) potassium-transporting ATPase subunit
  kdpA (HGR01_33810): (GenBank) potassium-transporting ATPase subunit
  kdpB (HGR01_01955): (GenBank) potassium-transporting ATPase subunit KdpB [K01547; EC 7.2.2.6]
  kdpB (HGR01_33820): (GenBank) potassium-transporting ATPase subunit KdpB [K01547; EC 7.2.2.6]
  kdpC (HGR01_01945): (GenBank) K(+)-transporting ATPase subunit
